Transport, extracellular in Shewanella denitrificans OS217
Subsystem of KBase model GCF_000013765.1, a genome-scale metabolic model of Shewanella denitrificans OS217. It holds 3 reactions and 3 genes.
The model file names no subsystems; reactions are grouped by the subsystem or pathway that their identifiers have in BiGG, VMH, KEGG or MetaCyc, so a group may be only a fragment of its pathway.

reaction | equation | compartment | EC | gene rule | PMID
Na+/Proline-L symporter | L-Proline [extracellular space] + Na+ [extracellular space] <-> L-Proline [cytosol] + Na+ [cytosol] | several | - | SDEN_RS00800 or SDEN_RS07945 | -
L-lactate reversible transport via proton symport | H+ [extracellular space] + L-Lactate [extracellular space] <-> H+ [cytosol] + L-Lactate [cytosol] | several | - | SDEN_RS13405 | -
calcium transport in/out via proton antiporter | Ca2+ [extracellular space] + H+ [cytosol] -> Ca2+ [cytosol] + H+ [extracellular space] | several | 2.A.19.-.- | - | -